Glutathione metabolism in Staphylococcus aureus subsp aureus D139
Subsystem of AGORA2 Staphylococcus aureus subsp aureus D139, a genome-scale metabolic model of Staphylococcus aureus subsp aureus D139, version 2.01. It holds 6 reactions and 4 genes.

reaction | equation | compartment | EC | gene rule | PMID
(5-Glutamyl)-peptide:amino-acid 5-glutamyltransferase | L-3-Cyanoalanine + L-glutamate + H+ <-> gamma-Glutamyl-beta-cyanoalanine + H2O | cytosol | 2.3.2.2 | SATG_RS04335 | -
(5-Glutamyl)-peptide:amino-acid 5-glutamyltransferase | L-3-Cyanoalanine + L-glutamate + 2 H+ -> gamma-Glutamyl-3-aminopropiononitrile + CO2 + H2O | cytosol | 2.3.2.2 | SATG_RS04335 | -
Alanyl Aminopeptidase (Cys-Gly) | L-cysteinylglycine + H2O -> L-cysteine + Glycine | cytosol | 3.4.11.1, 3.4.11.2, 3.4.11.23, 3.4.13.-, 3.4.13.18 | SATG_RS13200 or SATG_RS07700 or SATG_RS10790 | -
Gamma-Glutamylcysteine Synthetase | ATP + L-cysteine + L-glutamate -> ADP + gamma-L-Glutamyl-L-cysteine + H+ + phosphate | cytosol | 6.3.2.2 | - | -
Glutathione Synthetase | ATP + gamma-L-Glutamyl-L-cysteine + Glycine -> ADP + Reduced glutathione + H+ + phosphate | cytosol | 6.3.2.3 | - | -
Gamma-glutamyltransferase | L-cysteinylglycine + L-glutamate -> Reduced glutathione + H2O | cytosol | 2.3.2.2 | SATG_RS04335 | -